photorespiration II in an organism or community that the file does not name
Subsystem of GCA_040096145.1 (dienerlab/2026_strain_course), a genome-scale metabolic model of an organism or community that the file does not name. It holds 10 reactions and 10 genes.

1. 2-Phosphoglycolate phosphohydrolase (rxn00980_c0), EC 3.1.3.18
   H2O + 2-Phosphoglycolate => Phosphate + Glycolate  (cytosol)
   Genes: JBBMFH010000031_1_17

2. Glycolate:NAD+ oxidoreductase (rxn00512_c0), EC 1.1.1.26
   NAD + Glycolate => H+ + Glyoxalate + NADH  (cytosol)
   Genes: JBBMFH010000002_1_101 or JBBMFH010000018_1_19

3. Glycolate oxidase (rxn08655_c0), EC 1.1.99.14
   Glycolate + Ubiquinone-8 => Glyoxalate + Ubiquinol-8  (cytosol)

4. Glycolate:(FAD) 2-oxidoreductase (rxn11933_c0), EC 1.1.99.14
   H+ + FAD + Glycolate => Glyoxalate + FADH2  (cytosol)

5. D-Glycerate:NAD+ 2-oxidoreductase (rxn01011_c0), EC 1.1.1.26
   NAD + Glycerate <=> H+ + NADH + Hydroxypyruvate  (cytosol)
   Genes: JBBMFH010000002_1_101 or JBBMFH010000018_1_19

6. ATP:(R)-glycerate 2-phosphotransferase (rxn08647_c0), EC 2.7.1.165
   ATP + Glycerate => H+ + ADP + 2-Phospho-D-glycerate  (cytosol)
   Genes: JBBMFH010000003_1_56 or JBBMFH010000007_1_20

7. 2-Phospho-D-glycerate 2,3-phosphomutase (rxn01106_c0), EC 5.4.2.12
   2-Phospho-D-glycerate <=> 3-Phosphoglycerate  (cytosol)
   Genes: JBBMFH010000005_1_142 or JBBMFH010000018_1_82

8. 5,10-Methylenetetrahydrofolate:glycine hydroxymethyltransferase (rxn00692_c0), EC 2.1.2.1
   H2O + Glycine + 5-10-Methylenetetrahydrofolate <=> L-Serine + Tetrahydrofolate  (cytosol)
   Genes: JBBMFH010000015_1_38

9. 5,10-methylenetetrahydromethanopterin:glycine hydroxymethyltransferase (rxn15964_c0), EC 2.1.2.1
   L-Serine + H4MPT => H2O + Glycine + 5,10-Methylenetetrahydromethanopterin  (cytosol)
   Genes: JBBMFH010000015_1_38 Closed in the default model.

10. glycine synthase (rxn00908_c0), EC 1.4.4.2
   NAD + Glycine + Tetrahydrofolate => CO2 + NH3 + NADH + 5-10-Methylenetetrahydrofolate  (cytosol)
   Genes: JBBMFH010000016_1_111 or JBBMFH010000034_1_45

Genes: JBBMFH010000002_1_101, JBBMFH010000018_1_19, JBBMFH010000015_1_38, JBBMFH010000016_1_111, JBBMFH010000034_1_45, JBBMFH010000031_1_17, JBBMFH010000005_1_142, JBBMFH010000018_1_82, JBBMFH010000003_1_56, JBBMFH010000007_1_20